EMBL GEMs Parascardovia denticolens DSM 10105 JCM 12538: Pentose phosphate pathway
Organism: Parascardovia denticolens DSM 10105 JCM 12538
9 reactions and 8 genes.
The model file names no subsystems; reactions are grouped by the subsystem or pathway that their identifiers have in BiGG, VMH, KEGG or MetaCyc, so a group may be only a fragment of its pathway.

- 2-Dehydro-3-deoxy-D-gluconate 6-phosphate => Glyceraldehyde 3-phosphate + Pyruvate in the cytosol. 2-dehydro-3-deoxy-phosphogluconate aldolase (EC 4.1.2.55), encoded by WP_006289003.1.
- Glyceraldehyde 3-phosphate + Sedoheptulose 7-phosphate <=> D-Erythrose 4-phosphate + D-Fructose 6-phosphate in the cytosol. Transaldolase (EC 2.2.1.2), encoded by WP_006289192.1.
- D-Erythrose 4-phosphate + D-Xylulose 5-phosphate <=> D-Fructose 6-phosphate + Glyceraldehyde 3-phosphate in the cytosol. Transketolase (EC 2.2.1.1), encoded by WP_006289193.1.
- Alpha-D-Ribose 5-phosphate + D-Xylulose 5-phosphate <=> Glyceraldehyde 3-phosphate + Sedoheptulose 7-phosphate in the cytosol. Transketolase (EC 2.2.1.1), encoded by WP_006289193.1.
- D-Glucose 6-phosphate + NADP+ <=> 6-phospho-D-glucono-1,5-lactone + H+ + NADPH in the cytosol. Glucose 6-phosphate dehydrogenase (EC 1.1.1.49), encoded by WP_006288396.1.
- 6-phospho-D-glucono-1,5-lactone + H2O => 6-Phospho-D-gluconate + H+ in the cytosol. 6-phosphogluconolactonase (EC 3.1.1.31), encoded by WP_006288399.1.
- 6-Phospho-D-gluconate + NADP+ => CO2 + NADPH + D-Ribulose 5-phosphate in the cytosol. Phosphogluconate dehydrogenase (EC 1.1.1.44), encoded by WP_006290820.1.
- D-Ribulose 5-phosphate <=> D-Xylulose 5-phosphate in the cytosol. Ribulose 5-phosphate 3-epimerase (EC 5.1.3.1), encoded by WP_006289239.1.
- Alpha-D-Ribose 5-phosphate <=> D-Ribulose 5-phosphate in the cytosol. Ribose-5-phosphate isomerase (EC 5.3.1.6), encoded by WP_036737531.1.

Genes: WP_006289003.1, WP_006288396.1, WP_006290820.1, WP_006288399.1, WP_006289239.1, WP_036737531.1, WP_006289192.1, WP_006289193.1